Cardiolipin Biosynthesis CL(13:0/i-16:0/17:0/i-24:0) (SMP0625323)

Organism: Rattus norvegicus
Category: Metabolite Pathway / Metabolic
Propagated by homology from SMP0198031

Description
Cardiolipin (CL) is an important component of the inner mitochondrial membrane where it constitutes about 20% of the total lipid composition. It is essential for the optimal function of numerous enzymes that are involved in mitochondrial energy metabolism (Wikipedia). Cardiolipin biosynthesis occurs mainly in the mitochondria, but there also exists an alternative synthesis route for CDP-diacylglycerol that takes place in the endoplasmic reticulum. This second route may supplement this pathway. All membrane-localized enzymes are coloured dark green in the image. First, dihydroxyacetone phosphate (or glycerone phosphate) from glycolysis is used by the cytosolic enzyme glycerol-3-phosphate dehydrogenase [NAD(+)] to synthesize sn-glycerol 3-phosphate. Second, the mitochondrial outer membrane enzyme glycerol-3-phosphate acyltransferase esterifies an acyl-group to the sn-1 position of sn-glycerol 3-phosphate to form 1-acyl-sn-glycerol 3-phosphate (lysophosphatidic acid or LPA). Third, the enzyme 1-acyl-sn-glycerol-3-phosphate acyltransferase converts LPA into phosphatidic acid (PA or 1,2-diacyl-sn-glycerol 3-phosphate) by esterifying an acyl-group to the sn-2 position of the glycerol backbone. PA is then transferred to the inner mitochondrial membrane to continue cardiolipin synthesis. Fourth, magnesium-dependent phosphatidate cytidylyltransferase catalyzes the conversion of PA into CDP-diacylglycerol. Fifth, CDP-diacylglycerol--glycerol-3-phosphate 3-phosphatidyltransferase synthesizes phosphatidylglycerophosphate (PGP). Sixth, phosphatidylglycerophosphatase and protein-tyrosine phosphatase dephosphorylates PGP to form phosphatidylglycerol (PG). Last, cardiolipin synthase catalyzes the synthesis of cardiolipin by transferring a phosphatidyl group from a second CDP-diacylglycerol to PG. It requires a divalent metal cation cofactor.

References
PMID 15057822, PMID 22673903, PMID 15489334, PMID 15632090